One subsystem of Medicago_truncatula_SEED_model (dengxiao01/model_contorl), a genome-scale metabolic model of Medicago truncatula: 14 reactions and 3 genes.
The model file names no subsystems; reactions are grouped by the subsystem or pathway that their identifiers have in BiGG, VMH, KEGG or MetaCyc, so a group may be only a fragment of its pathway.

- ATP + L-Glutamate + Tetrahydrofolate => ADP + Phosphate + H+ + THF-L-glutamate in the cytosol_0. Tetrahydrofolate:L-glutamate gamma-ligase (ADP-forming) (EC 6.3.2.17), encoded by Medtr5g081250.1.
- ATP + L-Glutamate + Tetrahydrofolate => ADP + Phosphate + H+ + THF-L-glutamate in the mitochondria_0. Tetrahydrofolate:L-glutamate gamma-ligase (ADP-forming) (EC 6.3.2.17), encoded by Medtr5g081250.1.
- L-Glutamine + Chorismate <=> L-Glutamate + ADC in the stroma_0. chorismate:L-glutamine aminotransferase (EC 2.6.1.85), encoded by unknown gene.
- ATP + L-Glutamate + Tetrahydrofolate => ADP + Phosphate + H+ + THF-L-glutamate in the stroma_0. Tetrahydrofolate:L-glutamate gamma-ligase (ADP-forming) (EC 6.3.2.17), encoded by Medtr5g081250.1.
- ADC => Pyruvate + H+ + ABEE in the stroma_0. aminodeoxychorismate lyase d0 (EC 4.1.3.38), encoded by unknown gene.
- ATP + 6-hydroxymethyl dihydropterin => AMP + H+ + 2-Amino-4-hydroxy-6-hydroxymethyl-7-8-dihydropteridinediphosphate in the mitochondria_0. ATP 2 amino 4 hydroxy 6 hydroxymethyl 7 8 dihydropteridine 6 pyrophosphotransferase m0 (EC 2.7.6.3), encoded by Medtr5g044980.1.
- ABEE + 2-Amino-4-hydroxy-6-hydroxymethyl-7-8-dihydropteridinediphosphate => PPi + H+ + Dihydropteroate in the mitochondria_0. 2 amino 4 hydroxy 6 hydroxymethyl 7 8 dihydropteridine diphosphate 4 aminobenzoate 2 amino 4 hydroxydihydropteridine 6 methenyltransferase m0 (EC 2.5.1.15), encoded by Medtr5g044980.1.
- ATP + L-Glutamate + Dihydropteroate => ADP + Phosphate + H+ + Dihydrofolate in the mitochondria_0. 7,8-dihydrofolate synthetase (EC 6.3.2.12, 6.3.2.17), encoded by unknown gene.
- Dihydroneopterin <=> Glycolaldehyde + 6-hydroxymethyl dihydropterin in the cytosol_0. 2 amino 4 hydroxy 6 D erythro 1 2 3 trihydroxypropyl 7 8 dihydropteridine glycolaldehyde lyase (EC 4.1.2.25), encoded by unknown gene.
- ATP + 6-hydroxymethyl dihydropterin => AMP + H+ + 2-Amino-4-hydroxy-6-hydroxymethyl-7-8-dihydropteridinediphosphate in the cytosol_0. ATP 2 amino 4 hydroxy 6 hydroxymethyl 7 8 dihydropteridine 6 pyrophosphotransferase (EC 2.7.6.3), encoded by Medtr5g044980.1.
- ABEE + 2-Amino-4-hydroxy-6-hydroxymethyl-7-8-dihydropteridinediphosphate => PPi + H+ + Dihydropteroate in the cytosol_0. 2 amino 4 hydroxy 6 hydroxymethyl 7 8 dihydropteridine diphosphate 4 aminobenzoate 2 amino 4 hydroxydihydropteridine 6 methenyltransferase (EC 2.5.1.15), encoded by Medtr5g044980.1.
- Phosphate + Dihydroneopterin <=> H2O + Dihydroneopterin phosphate in the cytosol_0. Dihydroneopterin monophosphate dephosphorylase (EC 3.6.1.-), encoded by unknown gene.
- H2O + 7,8-Dihydroneopterin 3'-triphosphate => PPi + 2 H+ + Dihydroneopterin phosphate in the cytosol_0. Dihydroneopterin triphosphate pyrophosphatase (EC 3.6.1.-, 3.6.1.67), encoded by Medtr5g062660.1.
- ADC => Pyruvate + H+ + ABEE in the cytosol_0. aminodeoxychorismate lyase (EC 4.1.3.38), encoded by unknown gene.

Genes: Medtr5g081250.1, Medtr5g044980.1, Medtr5g062660.1

Subsystem: Folate biosynthesis